One subsystem of AGORA2 Escherichia coli KTE37, a genome-scale metabolic model of Escherichia coli KTE37, version 2.01: 5 reactions and 2 genes.

1. GD1b synthase
   CMP-N-acetyl-beta-neuraminate(2-) + ganglioside GM1 <=> CMP + GD1b + H+  (cytosol)
   Genes: WG5_RS13405

2. GD2 synthase
   N-Acetyl-D-galactosaminyl-1,4-beta-N-acetylneuraminyl-2,3-alpha-D- galactosyl-1,4-beta-D-glucosylceramide + CMP-N-acetyl-beta-neuraminate(2-) <=> CMP + GD2 + H+  (cytosol)
   Genes: WG5_RS13405

3. GQ1 synthase
   CMP-N-acetyl-beta-neuraminate(2-) + GT1a <=> CMP + GQ1 + H+  (cytosol)
   Genes: WG5_RS13405

4. GT1b synthase
   CMP-N-acetyl-beta-neuraminate(2-) + N-acetylneuraminosyl-D-galactosyl-N-acetyl-D-galactosaminyl-(N-acetylneuraminosyl)-D-galactosyl-D-glucosylceramide dianion <=> CMP + GT1b + H+  (cytosol)
   Genes: WG5_RS13405

5. Sialidase, Cytosol (Neu2)
   GT1b + H2O => N-acetylneuraminate + GD1b  (cytosol)
   Genes: WP_000871499.1

Subsystem: O-glycan degradation